A KEGG organism pathway
Organism: Pseudarthrobacter sp. L1SW (Prokaryotes > Bacteria > Actinomycetota > Pseudarthrobacter)
The steps and any description are KEGG's general ones. This genome's genes are matched to them by orthology.
Only part of this genome's gene assignments is listed here.

## Reaction sequence 1
Step 1: Nitrate => Nitrite. Nitrite + Acceptor + H2O <=> Nitrate + Reduced acceptor (R00798, EC 1.7.99.-). Catalysed by nitrate reductase / nitrite oxidoreductase, alpha subunit: KTR40_16645; nitrate reductase / nitrite oxidoreductase, beta subunit: narH (KTR40_16640); assimilatory nitrate reductase catalytic subunit: KTR40_06110; nitrate reductase gamma subunit: narI (KTR40_16630). Alternatively: Nitrate + Hydroquinone <=> Nitrite + Quinone + H2O (R09497, EC 1.7.5.1). Catalysed by nitrate reductase / nitrite oxidoreductase, alpha subunit: KTR40_16645; nitrate reductase / nitrite oxidoreductase, beta subunit: narH; nitrate reductase gamma subunit: narI.
Step 2: Nitrite => Ammonia. Ammonia + 3 NAD+ + 2 H2O <=> Nitrite + 3 NADH + 3 H+ (R00787, EC 1.7.1.15, 1.7.1.4). Catalysed by nitrite reductase (NADH) large subunit: nirB (KTR40_06040); nitrite reductase (NADH) small subunit: nirD (KTR40_06045); nitrite reductase [NAD(P)H] small subunit: KTR40_15095; nitrite reductase [NAD(P)H] large subunit: nirB (KTR40_15100).

The pathway described above: Nitrogen cycle - Pseudarthrobacter sp. L1SW
KEGG pathway psls01310
Class: Pathway map

## Modules complete in this genome
  Assimilatory nitrate reduction, nitrate => ammonia (M00531)
  Dissimilatory nitrate reduction, nitrate => ammonia (M00530)
